One subsystem of Core_model_1_0_0_alpha (Subasree514/Flux_Simulations), a genome-scale metabolic model of an organism or community that the file does not name: 4 reactions.

- ADP + CTP <-> CDP + ATP in the plastid. CDPKIN-RXN:NIL (EC 2.7.4.6), no gene assigned.
- ATP + CMP -> CDP + ADP in the mitochondrion. RXN-11832, no gene assigned.
- ATP + CDP -> CTP + ADP in the mitochondrion. CDPKIN-RXN:NIL (EC 2.7.4.6), no gene assigned.
- CMP + ATP -> CDP + ADP in the plastid. RXN-11832, no gene assigned.

Subsystem: CMP phosphorylation